One subsystem of Path2Models BMID000000142652, a genome-scale metabolic model of Helicobacter pylori (strain F16): 16 reactions and 10 genes.
The model assigns no subsystems; reactions are grouped by the KEGG pathway of their KEGG reaction, so a group may be only a fragment of its pathway. Arrows are two-way because the pipeline did not curate directions.

1. Biotinyl-5'-AMP:apo-[carboxylase] ligase (AMP-forming), EC 6.3.4.10, 6.3.4.11, 6.3.4.15, 6.3.4.9
   H(+) + AMP + Holo-[carboxylase] <-> biotinyl-5'-AMP + Apo-[carboxylase]  (intracellular)
   Genes: HPF16_1082

2. biotin:CoA ligase (AMP-forming), EC 6.2.1.11, 6.3.4.10, 6.3.4.11, 6.3.4.15, 6.3.4.9
   H(+) + ATP + biotin <-> diphosphate(3-) + biotinyl-5'-AMP  (intracellular)
   Genes: HPF16_1082

3. 7,8-Diaminononanoate:carbon-dioxide cyclo-ligase, EC 6.3.3.3
   3 H(+) + dethiobiotin(1-) + ADP + phosphate <-> 7,8-diaminononanoate cation + CO(2) + ATP  (intracellular)
   Genes: HPF16_1291

4. 6-Carboxyhexanoyl-CoA:L-alanine C-carboxyhexanoyltransferase (decarboxylating), EC 2.3.1.47
   H(+) + L-alanine zwitterion + pimeloyl-CoA(5-) <-> 8-amino-7-oxononanoic acid zwitterion + CoA + CO(2)  (intracellular)
   Genes: HPF16_0761

5. S-Adenosyl-L-methionine:8-amino-7-oxononanoate aminotransferase, EC 2.6.1.62
   8-amino-7-oxononanoic acid zwitterion + S-adenosyl-L-methionine <-> 7,8-diaminononanoate cation + S-adenosyl-4-methylthio-2-oxobutanoate  (intracellular)
   Genes: HPF16_0959

6. RXN-11484.c, EC 2.3.1.47
   8-amino-7-oxononanoic acid zwitterion + CO(2) + holo-[acyl-carrier protein] <-> Pimelyl-[acyl-carrier protein] + L-alanine zwitterion  (intracellular)
   Genes: HPF16_0761

7. glutaryl-[acp]-methyl-ester:malonyl-[acyl-carrier protein] C-acyltransferase (decarboxylating), EC 2.3.1.179, 2.3.1.41
   CO(2) + holo-[acyl-carrier protein] + 3-Ketopimeloyl-[acp] methyl ester <-> carboxyacetyl-[acyl-carrier protein] + Glutaryl-[acp] methyl ester  (intracellular)
   Genes: HPF16_0800

8. glutaryl-[acp]-methyl-ester:NADP+ oxidoreductase, EC 1.3.1.10
   H(+) + NADPH + Enoylglutaryl-[acp] methyl ester <-> NADP(+) + Glutaryl-[acp] methyl ester  (intracellular)
   Genes: HPF16_0201

9. 3-hydroxyglutaryl-[acp]-methyl-ester:NADP+ oxidoreductase, EC 1.1.1.100
   H(+) + NADPH + 3-Ketoglutaryl-[acp] methyl ester <-> NADP(+) + 3-Hydroxyglutaryl-[acp] methyl ester  (intracellular)
   Genes: HPF16_0798

10. 3-hydroxyglutaryl-[acp]-methyl-ester hydro-lyase, EC 4.2.1.59
   H2O + Enoylglutaryl-[acp] methyl ester <-> 3-Hydroxyglutaryl-[acp] methyl ester  (intracellular)
   Genes: HPF16_0027

11. 3-hydroxypimeloyl-[acp]-methyl-ester:NADP+ oxidoreductase, EC 1.1.1.100
   H(+) + NADPH + 3-Ketopimeloyl-[acp] methyl ester <-> NADP(+) + 3-Hydroxypimeloyl-[acp] methyl ester  (intracellular)
   Genes: HPF16_0798

12. 3-hydroxypimeloyl-[acp]-methyl-ester hydro-lyase, EC 4.2.1.59
   H2O + Enoylpimeloyl-[acp] methyl ester <-> 3-Hydroxypimeloyl-[acp] methyl ester  (intracellular)
   Genes: HPF16_0027

13. pimelyl-[acyl-carrier protein]-methyl-ester:NADP+ oxidoreductase, EC 1.3.1.10
   H(+) + NADPH + Enoylpimeloyl-[acp] methyl ester <-> Pimelyl-[acyl-carrier protein] methyl ester + NADP(+)  (intracellular)
   Genes: HPF16_0201

14. S-adenosyl-L-methionine:malonyl-CoA O-methyltransferase, EC 2.1.1.197
   H(+) + S-adenosyl-L-homocysteine + Malonyl-[acp] methyl ester <-> S-adenosyl-L-methionine + carboxyacetyl-[acyl-carrier protein]  (intracellular)
   Genes: HPF16_1188

15. dethiobiotin:sulfur sulfurtransferase, EC 2.8.1.6
   2 H(+) + dethiobiotin(1-) + 2 S-adenosyl-L-methionine + 2 e(-) + a sulfur acceptor <-> biotin + 2 5'-deoxyadenosine + 2 L-methionine zwitterion  (intracellular)
   Genes: HPF16_1298

16. malonyl-[acyl-carrier protein]-methyl-ester:malonyl-[acyl-carrier protein] C-acyltransferase, EC 2.3.1.179, 2.3.1.41
   CO(2) + holo-[acyl-carrier protein] + 3-Ketoglutaryl-[acp] methyl ester <-> carboxyacetyl-[acyl-carrier protein] + Malonyl-[acp] methyl ester  (intracellular)
   Genes: HPF16_0800

Genes: HPF16_1082, HPF16_1298, HPF16_1291, HPF16_0959, HPF16_0761, HPF16_1188, HPF16_0798, HPF16_0027, HPF16_0201, HPF16_0800

Subsystem: Biotin metabolism